One subsystem of P2_G7 (Mvgnu/glyclact), a genome-scale metabolic model of an organism or community that the file does not name: 24 reactions and 2 genes.
The model file names no subsystems; reactions are grouped by the subsystem or pathway that their identifiers have in BiGG, VMH, KEGG or MetaCyc, so a group may be only a fragment of its pathway.

1. Acetolactate synthase, EC 2.2.1.6
   (S)-2-Acetolactate + Thiamine diphosphate ⇌ Hydroxy ethyl Thiamin diphosphate + Pyruvate  (cytosol)
   Genes: DPBBEEMP_00815

2. Aminopeptidase
   Gly asn L + H2O ⇌ L-Asparagine + Glycine  (cytosol)
   Genes: DPBBEEMP_01968

3. Aminopeptidase
   Gly asp L + H2O ⇌ L-Aspartate + Glycine  (cytosol)
   Genes: DPBBEEMP_01968

4. Aminopeptidase
   Ala L asp L + H2O ⇌ L-Alanine + L-Aspartate  (cytosol)
   Genes: DPBBEEMP_01968

5. Aminopeptidase
   Ala-Gln + H2O ⇌ L-Alanine + L-Glutamine  (cytosol)
   Genes: DPBBEEMP_01968

6. Aminopeptidase
   H2O + H+ + Met L ala L C8H16N2O3S ⇌ L-Alanine + L-Methionine  (cytosol)
   Genes: DPBBEEMP_01968

7. Aminopeptidase
   Ala-L-Thr-L + H2O ⇌ L-Alanine + L-Threonine  (cytosol)
   Genes: DPBBEEMP_01968

8. Aminopeptidase
   L-alanylglycine + H2O ⇌ L-Alanine + Glycine  (cytosol)
   Genes: DPBBEEMP_01968

9. Aminopeptidase
   Ala L glu L + H2O ⇌ L-Alanine + L-Glutamate  (cytosol)
   Genes: DPBBEEMP_01968

10. Aminopeptidase
   Ala-Leu + H2O ⇌ L-Alanine + L-Leucine  (cytosol)
   Genes: DPBBEEMP_01968

11. Aminopeptidase
   Ala-His + H2O ⇌ L-Alanine + L-Histidine  (cytosol)
   Genes: DPBBEEMP_01968

12. Gly-Leu aminopeptidase
   Gly-Leu + H2O ⇌ Glycine + L-Leucine + H+  (cytosol)
   Genes: DPBBEEMP_01968

13. Aminopeptidase
   Gly-Gln + H2O ⇌ L-Glutamine + Glycine  (cytosol)
   Genes: DPBBEEMP_01968

14. Aminopeptidase
   Gly glu L + H2O ⇌ L-Glutamate + Glycine  (cytosol)
   Genes: DPBBEEMP_01968

15. Aminopeptidase
   Gly-Met + H2O ⇌ Glycine + L-Methionine  (cytosol)
   Genes: DPBBEEMP_01968

16. Gly-Cys aminopeptidase
   Gly-Cys + H2O ⇌ L-Cysteine + Glycine + H+  (cytosol)
   Genes: DPBBEEMP_01968

17. Gly-Phe aminopeptidase
   Gly-Phe + H2O ⇌ Glycine + L-Phenylalanine + H+  (cytosol)
   Genes: DPBBEEMP_01968

18. Gly-Try aminopeptidase
   Gly-Tyr + H2O ⇌ Glycine + L-Tyrosine + H+  (cytosol)
   Genes: DPBBEEMP_01968

19. Aminopeptidase
   Gly pro L C7H12N2O3 + H2O → Glycine + H+ + L-Proline  (cytosol)
   Genes: DPBBEEMP_01968

20. Aminopeptidase
   H2O + Proline-histidine-glutamine tripeptide → L-Glutamate + L-Histidine + L-Proline  (cytosol)
   Genes: DPBBEEMP_01968

21. Aminopeptidase
   H2O + Lysine-glutamine-glycine tripeptide → L-Glutamate + Glycine + L-Lysine  (cytosol)
   Genes: DPBBEEMP_01968

22. Aminopeptidase
   Glycine-glycine-glutamine tripeptide + H2O → L-Glutamine + 2 Glycine  (cytosol)
   Genes: DPBBEEMP_01968

23. Aminopeptidase
   H2O + Serine-glutamine-glycine tripeptide → L-Glutamate + Glycine + L-Serine  (cytosol)
   Genes: DPBBEEMP_01968

24. 3-phosphoshikimate 1-carboxyvinyltransferase
   Phosphoenolpyruvate + Shikimate 5-phosphate ⇌ 5-O-(1-Carboxyvinyl)-3-phosphoshikimate + Phosphate  (cytosol)

Subsystem: Amino Acid Metabolism